AGORA2 Bacillus subtilis subsp subtilis str JH642: Drug metabolism
Organism: Bacillus subtilis subsp subtilis str JH642
9 reactions and 5 genes.

- O2 [extracellular space] + R788 (Fostamatinib) [extracellular space] → CO2 [extracellular space] + H+ [cytosol] + phosphate [cytosol] + R406 [extracellular space]. Glycerone Phosphate Phosphohydrolase (Fostamatinib), encoded by 535025.4.1689.peg or 535025.4.2075.peg.
- Balsalazide + 2 H+ + 2 NADPH ⇌ 5-Aminosalicylic Acid (Mesalamine) + 4-Aminobenzoyl-Beta-Alanine + 2 NADP+ in the cytosol. Balsalazide Microbiota azo-reduction (NADP), encoded by 535025.4.2068_4.peg.
- 5-Aminosalicylic Acid (Mesalamine) + Acetyl-CoA → N-Acetyl-5-Aminosalicylic Acid + CoA in the cytosol. 5-aminosalicylic acid acetylation, encoded by 535025.4.563_48.peg.
- 2 H+ + 2 NADPH + Olsalazine ⇌ 2 5-Aminosalicylic Acid (Mesalamine) + 2 NADP+ in the cytosol. Olsalazine Microbiota azo-reduction (NADP), encoded by 535025.4.2068_4.peg.
- 3 H+ + 2 NADPH + Sulfasalazine ⇌ 5-Aminosalicylic Acid (Mesalamine) + 2 NADP+ + Sulfapyridine in the cytosol. Sulfasalazine Microbiota azo-reduction (NADP), encoded by 535025.4.2068_4.peg.
- Gemcitabine + H2O + H+ → 2,2-Difluorodeoxyuridine + Ammonium in the cytosol. Cytidine Deaminase (Gemcitabine), encoded by 535025.4.3756.peg.
- Acetyl-CoA + Isoniazid ⇌ N-Acetylisoniazid + CoA in the cytosol. 5-aminosalicylic acid acetylation, encoded by 535025.4.563_48.peg.
- 5 H+ + 5 NADPH + Neoprontosil + 2 Ammonium ⇌ 4 H2O + 5 NADP+ + 3 Sulfanilamide in the cytosol. Neoprontosil Microbiota azo-reduction (NADP), encoded by 535025.4.2068_4.peg.
- 2 H+ + 2 NADPH + Prontosil ⇌ 2 NADP+ + Sulfanilamide + 1,2,4-Triaminobenzene in the cytosol. Prontosil Microbiota azo-reduction (NADP), encoded by 535025.4.2068_4.peg.

Genes: 535025.4.563_48.peg, 535025.4.1689.peg, 535025.4.2075.peg, 535025.4.2068_4.peg, 535025.4.3756.peg